Soybean_GSMM (LucianaMartins26/DielModels): pentose phosphate pathway (oxidative branch) I
Organism: an organism or community that the file does not name
5 reactions and 21 genes.
The model file names no subsystems; reactions are grouped by the subsystem or pathway that their identifiers have in BiGG, VMH, KEGG or MetaCyc, so a group may be only a fragment of its pathway.

reaction | equation | compartment | EC | gene rule | PMID
D-Glucose-6-phosphate:NADP+ 1-oxoreductase | β-D-glucose 6-phosphate + NADP+ -> 6-phospho D-glucono-1,5-lactone + NADPH + H+ | cytosol | - | GN7V-45131 or GN7V-46335 or GN7V-47220 or GN7V-49684 or GN7V-53637 or GN7V-55001 or GN7V-57152 or GN7V-60757 or GN7V-61008 or GN7V-63790 | -
6-Phospho-D-glucono-1,5-lactone lactonohydrolase | 6-phospho D-glucono-1,5-lactone + H2O -> D-gluconate 6-phosphate + H+ | cytosol | - | GN7V-43815 or GN7V-46258 or GN7V-53560 or GN7V-59532 or GN7V-60776 or GN7V-63712 | -
6-Phospho-D-gluconate:NADP+ 2-oxidoreductase (decarboxylating) | D-gluconate 6-phosphate + NADP+ -> CO2 + NADPH + D-ribulose 5-phosphate | cytosol | - | GN7V-49806 or GN7V-62523 or GN7V-52307 or GN7V-43181 or GN7V-41617 | -
D-Glucose-6-phosphate:NADP+ 1-oxoreductase | β-D-glucose 6-phosphate + NADP -> 6-phospho D-glucono-1,5-lactone + NADPH + H+ | compartment p | - | GN7V-45131 or GN7V-46335 or GN7V-47220 or GN7V-49684 or GN7V-53637 or GN7V-55001 or GN7V-57152 or GN7V-60757 or GN7V-61008 or GN7V-63790 | -
6-Phospho-D-glucono-1,5-lactone lactonohydrolase | 6-phospho D-glucono-1,5-lactone + H2O -> D-gluconate 6-phosphate + H+ | compartment p | - | GN7V-43815 or GN7V-46258 or GN7V-53560 or GN7V-59532 or GN7V-60776 or GN7V-63712 | -

Genes: GN7V-43815, GN7V-46258, GN7V-53560, GN7V-59532, GN7V-60776, GN7V-63712, GN7V-45131, GN7V-46335, GN7V-47220, GN7V-49684, GN7V-53637, GN7V-55001, GN7V-57152, GN7V-60757, GN7V-61008, GN7V-63790, GN7V-49806, GN7V-62523, GN7V-52307, GN7V-43181, GN7V-41617